Generated by homology with MetaCyc database (JunGeng/Microbiota-D3): 1-butanol autotrophic biosynthesis (engineered)
Organism: an organism or community that the file does not name
4 reactions and 5 genes.

reaction | equation | compartment | EC | gene rule | PMID
2,3-bisphosphoglycerate-independent phosphoglycerate mutase;2,3-bisphosphoglycerate-dependent phosphoglycerate mutase;cofactor-independent phosphoglycerate mutase | 2-phospho-D-glycerate <=> 3-phospho-D-glycerate | system | 5.4.2.12 | WP_012738562.1 or WP_012739421.1 | -
phosphoglycerate kinase;3-phosphoglycerate kinase | ATP + 3-phospho-D-glycerate <=> ADP + 3-phospho-D-glyceroyl-phosphate | system | 2.7.2.3 | WP_041688118.1 | -
enolase;phosphoglycerate enolase;phosphopyruvate hydratase | 2-phospho-D-glycerate <=> phosphoenolpyruvate + H2O | system | 4.2.1.11 | WP_012739625.1 | -
pyruvate kinase | ADP + phosphoenolpyruvate + H+ => ATP + pyruvate | system | 2.7.1.40 | WP_041688110.1 | -

Genes: WP_012738562.1, WP_012739421.1, WP_012739625.1, WP_041688118.1, WP_041688110.1